One subsystem of iPN730_etac (itsamit/Lachancea-kluyveri), a genome-scale metabolic model of an organism or community that the file does not name: 13 reactions and 3 genes.
The model file names no subsystems; reactions are grouped by the subsystem or pathway that their identifiers have in BiGG, VMH, KEGG or MetaCyc, so a group may be only a fragment of its pathway.

reaction | equation | compartment | EC | gene rule | PMID
acetyl CoA C acetyltransferase octanoyl CoA peroxisomal | 3 Oxodecanoyl CoA + CoA -> Acetyl_CoA + Octanoyl_CoA | peroxisome | 2.3.1.16 | PCCGCIGL_04444 | -
acetyl CoA acyltransferase tetradecanoyl CoA peroxisomal | 3 Oxopalmitoyl CoA + CoA -> Acetyl_CoA + Myristoyl_CoA | peroxisome | 2.3.1.155, 2.3.1.16 | PCCGCIGL_04444 | -
acetyl CoA C acyltransferase decanoyl CoA peroxisomal | 3 Oxododecanoyl CoA + CoA -> Acetyl_CoA + Decanoyl_CoA | peroxisome | 2.3.1.16 | PCCGCIGL_04444 | -
acetyl CoA C acetyltransferase dodecanoyl peroxisomal | 3 Oxotetradecanoyl CoA + CoA -> Acetyl_CoA + Lauroyl_CoA | peroxisome | 2.3.1.16 | PCCGCIGL_04444 | -
peroxisomal acyl CoA thioesterase | H2O + Palmitoyl_CoA -> CoA + H plus + Palmitate | peroxisome | 3.1.2.2, 3.1.2.22 | PCCGCIGL_06376 | -
3 hydroxyacyl CoA dehydrogenase 3 oxohexadecanoyl CoA peroxisomal | 3 Oxopalmitoyl CoA + H plus + NADH <-> S 3 Hydroxyhexadecanoyl CoA + NAD | peroxisome | 1.1.1.211, 1.1.1.35 | PCCGCIGL_00576 | -
3 hydroxyacyl CoA dehydratase 3 hydroxyhexadecanoyl CoA peroxisomal | S 3 Hydroxyhexadecanoyl CoA <-> H2O + 2E Hexadecenoyl CoA | peroxisome | 4.2.1.17, 4.2.1.74 | PCCGCIGL_00576 | -
3 hydroxyacyl CoA dehydrogenase 3 oxodecanoyl CoA peroxisomal | 3 Oxododecanoyl CoA + H plus + NADH <-> S 3 Hydroxydodecanoyl CoA + NAD | peroxisome | 1.1.1.211, 1.1.1.35 | PCCGCIGL_00576 | -
3 hydroxyacyl CoA dehydratase 3 hydroxydodecanoyl CoA peroxisomal | S 3 Hydroxydodecanoyl CoA <-> H2O + 2E Dodecenoyl CoA | peroxisome | 4.2.1.17, 4.2.1.74 | PCCGCIGL_00576 | -
3 Hydroxyacyl CoA dehydrogenase 3 oxotetradecanoyl CoA peroxisomal | 3 Oxotetradecanoyl CoA + H plus + NADH <-> S 3 Hydroxytetradecanoyl CoA + NAD | peroxisome | 1.1.1.211, 1.1.1.35 | PCCGCIGL_00576 | -
3 hydroxyacyl CoA dehydratase 3 hydroxytetradecanoyl CoA peroxisomal | S 3 Hydroxytetradecanoyl CoA <-> H2O + 2E Tetradecenoyl CoA | peroxisome | 4.2.1.17, 4.2.1.74 | PCCGCIGL_00576 | -
3 hydroxyacyl CoA dehydrogenase 3 oxodecanoyl CoA peroxisomal | 3 Oxodecanoyl CoA + H plus + NADH <-> S Hydroxydecanoyl CoA + NAD | peroxisome | 1.1.1.211, 1.1.1.35 | PCCGCIGL_00576 | -
3 hydroxyacyl CoA dehydratase 3 hydroxydecanoyl CoA peroxisomal | S Hydroxydecanoyl CoA <-> 2E Decenoyl CoA + H2O | peroxisome | 4.2.1.17, 4.2.1.74 | PCCGCIGL_00576 | -

Genes: PCCGCIGL_04444, PCCGCIGL_00576, PCCGCIGL_06376

Subsystem: Fatty acid elongation